Cardiolipin Biosynthesis CL(14:0/i-17:0/19:0/i-21:0) (SMP0278233)

Organism: Mus musculus
Category: Metabolite Pathway / Metabolic

Summary
Cardiolipin (CL) is an important component of the inner mitochondrial membrane where it constitutes about 20% of the total lipid composition. It is essential for the optimal function of numerous enzymes that are involved in mitochondrial energy metabolism (Wikipedia). Cardiolipin biosynthesis occurs mainly in the mitochondria, but there also exists an alternative synthesis route for CDP-diacylglycerol that takes place in the endoplasmic reticulum. This second route may supplement this pathway. All membrane-localized enzymes are coloured dark green in the image. First, dihydroxyacetone phosphate (or glycerone phosphate) from glycolysis is used by the cytosolic enzyme glycerol-3-phosphate dehydrogenase [NAD(+)] to synthesize sn-glycerol 3-phosphate. Second, the mitochondrial outer membrane enzyme glycerol-3-phosphate acyltransferase esterifies an acyl-group to the sn-1 position of sn-glycerol 3-phosphate to form 1-acyl-sn-glycerol 3-phosphate (lysophosphatidic acid or LPA). Third, the enzyme 1-acyl-sn-glycerol-3-phosphate acyltransferase converts LPA into phosphatidic acid (PA or 1,2-diacyl-sn-glycerol 3-phosphate) by esterifying an acyl-group to the sn-2 position of the glycerol backbone. PA is then transferred to the inner mitochondrial membrane to continue cardiolipin synthesis. Fourth, magnesium-dependent phosphatidate cytidylyltransferase catalyzes the conversion of PA into CDP-diacylglycerol. Fifth, CDP-diacylglycerol--glycerol-3-phosphate 3-phosphatidyltransferase synthesizes phosphatidylglycerophosphate (PGP). Sixth, phosphatidylglycerophosphatase and protein-tyrosine phosphatase dephosphorylates PGP to form phosphatidylglycerol (PG). Last, cardiolipin synthase catalyzes the synthesis of cardiolipin by transferring a phosphatidyl group from a second CDP-diacylglycerol to PG. It requires a divalent metal cation cofactor.

References
PMID 3027100, PMID 3755721, PMID 3015943, PMID 1721057, PMID 16682971, PMID 16141072